Pyruvate metabolism in Acinetobacter baumannii strain 470.2423
Subsystem of iCN718 strain model 470.2423, a genome-scale metabolic model of Acinetobacter baumannii strain 470.2423. It holds 19 reactions and 28 genes.

1. Malic enzyme (NAD) (ME1), EC 1.1.1.38, 1.1.1.39
   L-Malate + NAD+ -> CO2 + NADH + Pyruvate  (cytosol)
   Genes: ABAYE3731 or ABAYE1138

2. Phosphoenolpyruvate synthase (PPS), EC 2.7.9.2
   ATP C10H12N5O13P3 + H2O + Pyruvate -> AMP C10H12N5O7P + 2 H+ + Phosphoenolpyruvate + Phosphate  (cytosol)
   Genes: ABAYE1391

3. Phosphoenolpyruvate carboxylase (PPC), EC 4.1.1.31
   CO2 + H2O + Phosphoenolpyruvate -> H+ + Oxaloacetate + Phosphate  (cytosol)
   Genes: ABAYE0028

4. Phosphoenolpyruvate carboxykinase (GTP) (PEPCK_re), EC 4.1.1.32
   GTP C10H12N5O14P3 + Oxaloacetate <-> CO2 + GDP C10H12N5O11P2 + Phosphoenolpyruvate  (cytosol)
   Genes: ABAYE0818

5. ITPOXAL
   ITP C10H11N4O14P3 + Oxaloacetate <-> CO2 + IDP C10H11N4O11P2 + Phosphoenolpyruvate  (cytosol)

6. D-lactate dehydrogenase (LDH_D), EC 1.1.1.28
   D-Lactate + NAD+ <-> H+ + NADH + Pyruvate  (cytosol)
   Genes: ABAYE3796

7. L-lactate dehydrogenase (LDH_L), EC 1.1.1.27
   L-Lactate + NAD+ <-> H+ + NADH + Pyruvate  (cytosol)
   Genes: lldD

8. L24DC
   CO2 + Pyruvate <-> Enol-oxaloacetate  (cytosol)
   Genes: ABAYE1027

9. Malic enzyme (NADP) (ME2), EC 1.1.1.40
   L-Malate + NADP+ -> CO2 + NADPH + Pyruvate  (cytosol)
   Genes: ABAYE3731 or ABAYE1138

10. (S)-Malate:(acceptor) oxidoreductase (DMALRED), EC 1.1.5.4
   FAD + L-Malate -> FADH2 + Oxaloacetate  (cytosol)
   Genes: ABAYE2869

11. Aldehyde dehydrogenase (acetaldehyde, NADP) (ALDD2y), EC 1.2.1.-, 1.2.1.4, 1.2.1.5
   Acetaldehyde + H2O + NADP+ <-> Acetate + 2 H+ + NADPH  (cytosol)
   Genes: ABAYE1028 or ABAYE1460 or ABAYE2333 or ABAYE2837

12. Acetate kinase (ACKr), EC 2.7.2.1, 2.7.2.15
   Acetate + ATP C10H12N5O13P3 <-> Acetyl phosphate + ADP C10H12N5O10P2  (cytosol)
   Genes: ABAYE3282

13. Phosphotransacetylase (PTAr), EC 2.3.1.8
   Acetyl-CoA + Phosphate <-> Acetyl phosphate + CoA  (cytosol)
   Genes: ABAYE1138 or ABAYE3283

14. AADb
   Acetate + ATP C10H12N5O13P3 <-> Acetyl-adenylate + Diphosphate  (cytosol)
   Genes: ABAYE0179 or ABAYE1413 or ABAYE3766

15. AADa
   Acetyl-adenylate + CoA <-> Acetyl-CoA + AMP C10H12N5O7P  (cytosol)
   Genes: ABAYE0179 or ABAYE1413 or ABAYE3766

16. Acetyl-CoA C-acetyltransferase (ACACT1r), EC 2.3.1.9
   2 Acetyl-CoA -> Acetoacetyl-CoA + CoA  (cytosol)
   Genes: ABAYE0629 or ABAYE0638 or ABAYE1916 or ABAYE2307

17. 2-alpha-Hydroxyethylthiamine diphosphate lipoamide (ACLS_d)
   Hydroxy ethyl Thiamin diphosphate + Lipoamide C8H15NOS2 <-> S-Acetyldihydrolipoamide + Thiamine diphosphate  (cytosol)
   Genes: ABAYE0157 or (ABAYE1947 or ABAYE1948)

18. Lactoylglutathione lyase (LGTHL), EC 4.4.1.5
   Reduced glutathione + Methylglyoxal <-> (R)-S-Lactoylglutathione  (cytosol)
   Genes: ABAYE1052

19. Hydroxyacylglutathione hydrolase (GLYOX), EC 3.1.2.6
   H2O + (R)-S-Lactoylglutathione -> Reduced glutathione + H+ + D-Lactate  (cytosol)
   Genes: ABAYE1362 or ABAYE1940

Genes: ABAYE1391, ABAYE3796, ABAYE1138, ABAYE3283, ABAYE3282, ABAYE0028, ABAYE3731, ABAYE0629, ABAYE0638, ABAYE1916, ABAYE2307, ABAYE1052, ABAYE1362, ABAYE1940, lldD, ABAYE2869, ABAYE1028, ABAYE1460, ABAYE2333, ABAYE2837, ABAYE0818, ABAYE0179, ABAYE1413, ABAYE3766, ABAYE0157, ABAYE1947, ABAYE1948, ABAYE1027